Oxidative Phosphorylation in Mus musculus (part 1 of 2)
Subsystem of 1752-0509-4-140-s5 (pvilaca/metabolicmodels), a genome-scale metabolic model of Mus musculus. It holds 5 reactions and 62 genes.

reaction | equation | compartment | EC | gene rule | PMID
ATP synthase (four protons for one ATP) | 4 H+ [cytosol] + ADP C10H12N5O10P2 [mitochondrion] + Phosphate [mitochondrion] → ATP C10H12N5O13P3 [mitochondrion] + 3 H+ [mitochondrion] + H2O [mitochondrion] | several | 3.6.3.14 | (Atp5f1a and Atp5f1c and Atp5f1d and Atp5f1b andor Atp5f1d and Atp5f1b and Atp5f1a and Atp5f1c andor Atp5f1d and Atp5f1a and Atp5f1b and Atp5f1c andor Atp5f1d and Atp5f1c and Atp5f1b and Atp5f1a andor Atp5f1d and Atp5f1c and Atp5f1a andand Atp5f1b or Atp5f1d andand Atp5f1b and Atp5f1a and Atp5f1c or Atp5f1d and Atp5f1c and Atp5f1a and Atp5f1b andor Atp5f1d and Atp5f1c andand Atp5f1b and Atp5f1a or Atp5f1d and Atp5f1b and Atp5f1a and Atp5f1c andor Atp5f1a and Atp5f1d andand Atp5f1b and Atp5f1c or Atp5f1d and Atp5f1a and Atp5f1b and Atp5f1c andor Atp5f1d and Atp5f1a andand Atp5f1b and Atp5f1c or Atp5f1c and Atp5f1d and Atp5f1a and Atp5f1b andor Atp5f1d and Atp5f1a and Atp5f1c and Atp5f1b andor Atp5f1a and Atp5f1c and Atp5f1d andand Atp5f1b or Atp5f1c and Atp5f1d andand Atp5f1b and Atp5f1a or Atp5f1d and Atp5f1a andand Atp5f1b and Atp5f1c or Atp5f1a and Atp5f1d and Atp5f1b and Atp5f1c andor Atp5f1d and Atp5f1a andand Atp5f1b and Atp5f1c or Atp5f1c and Atp5f1d and Atp5f1a andand Atp5f1b or Atp5f1d andand Atp5f1b and Atp5f1a and Atp5f1c or Atp5f1c and Atp5f1d and Atp5f1b and Atp5f1a andor Atp5f1d and Atp5f1a and Atp5f1c andand Atp5f1b or Atp5f1d and Atp5f1a and Atp5f1b and Atp5f1c and and (Gm6822 and Nsf andand Atp5mf and Atp5pb and Atp5pf and Atp5mc3 and Atp5me or Nsf and Atp5pf and Atp5me and Atp5mc1 and Atp5pb and Gm6822 andand Atp5mf or Gm6822 and Nsf and Atp5mc1 andand Atp5pb and Atp5pf and Atp5mf and Atp5me or Gm6822 and Atp5mc3 and Nsf andand Atp5mf and Atp5pf and Atp5me and Atp5pb or Nsf and Atp5mf and Atp5pb andand Atp5me and Atp5mc1 and Gm6822 and Atp5pf or Gm6822 and Nsf and Atp5mc1 and Atp5pf and Atp5mf andand Atp5me and Atp5pb or Gm6822 and Gm10231 and Nsf andand Atp5mf and Atp5pb and Atp5pf and Atp5me or Atp5mc3 and Nsf and Atp5pf and Atp5pb andand Atp5me and Gm6822 and Atp5mf or Nsf and Atp5pb andand Atp5me and Gm6822 and Atp5pf and Atp5mc3 and Atp5mf or Gm6822 and Nsf andand Atp5pb and Atp5pf and Atp5mf and Atp5mc3 and Atp5me or Nsf andand Atp5pb and Atp5pf and Atp5me and Gm6822 and Atp5mf and Atp5mc3 or Gm6822 and Nsf andand Atp5pb and Atp5mf and Atp5pf and Atp5me and Atp5mc1 or Nsf and Atp5mf andand Atp5pb and Atp5me and Gm6822 and Gm10231 and Atp5pf or Nsf andand Atp5me and Atp5pb and Gm6822 and Atp5pf and Atp5mc3 and Atp5mf or Atp5mc3 and Nsf andand Atp5pf and Atp5me and Atp5pb and Gm6822 and Atp5mf or Gm6822 andand Nsf and Atp5mf and Gm10231 and Atp5me and Atp5pf and Atp5pb or Nsf andand Atp5pb and Atp5me and Gm6822 and Gm10231 and Atp5mf and Atp5pf or Atp5mc3 and Nsf and Atp5mf andand Atp5pf and Atp5me and Atp5pb and Gm6822 or Gm6822 and Atp5mc3 and Nsf andand Atp5pf and Atp5mf and Atp5me and Atp5pb or Gm6822 and Gm10231 and Nsf andand Atp5mf and Atp5pb and Atp5pf and Atp5me or Gm6822 and Atp5mc3 and Nsf andand Atp5pf and Atp5mf and Atp5me and Atp5pb or Gm6822 and Nsf and Atp5mc1 and Atp5mf and Atp5pb andand Atp5pf and Atp5me or Gm6822 and Nsf and Atp5mc1 andand Atp5pb and Atp5pf and Atp5mf and Atp5me or Nsf andand Atp5pb and Atp5me and Gm6822 and Atp5mc3 and Atp5mf and Atp5pf or Nsf andand Atp5pf and Atp5me and Atp5pb and Gm6822 and Gm10231 and Atp5mf or Nsf and Atp5pb and Atp5mf andand Atp5me and Gm6822 and Atp5pf and Atp5mc3 or Gm6822 and Nsf and Atp5mc1 and Atp5pf andand Atp5pb and Atp5mf and Atp5me or Nsf and Atp5mf andand Atp5pb and Atp5me and Gm6822 and Atp5mc3 and Atp5pf or Gm6822 and Atp5mc3 and Nsf andand Atp5pb and Atp5mf and Atp5pf and Atp5me or Nsf and Atp5mf andand Atp5pb and Atp5pf and Atp5me and Atp5mc3 and Gm6822 or Gm6822 and Gm10231 and Nsf andand Atp5pb and Atp5pf and Atp5mf and Atp5me or Nsf andand Atp5pb and Atp5pf and Atp5me and Atp5mc1 and Gm6822 and Atp5mf or Nsf and Atp5pb andand Atp5me and Atp5mc1 and Gm6822 and Atp5pf and Atp5mf or Gm6822 and Gm10231 and Nsf andand Atp5pf and Atp5mf and Atp5me and Atp5pb or Gm6822 and Nsf andand Atp5mf and Atp5pb and Atp5pf and Atp5me and Atp5mc3 or Nsf and Atp5mf andand Atp5me and Atp5pb and Gm6822 and Atp5mc3 and Atp5pf or Nsf andand Atp5me and Atp5pb and Gm6822 and Gm10231 and Atp5mf and Atp5pf or Gm6822 and Atp5mc3 and Nsf andand Atp5mf and Atp5pb and Atp5pf and Atp5me or Gm6822 and Nsf andand Atp5mc1 and Atp5pf and Atp5mf and Atp5me and Atp5pb or Gm6822 and Atp5mc3 and Nsf andand Atp5mf and Atp5pb and Atp5pf and Atp5me or Gm6822 and Gm10231 and Nsf andand Atp5pb and Atp5pf and Atp5mf and Atp5me or Gm6822 and Nsf andand Atp5mf and Atp5pb and Atp5pf and Atp5mc3 and Atp5me or Nsf andand Atp5pb and Atp5me and Atp5mc1 and Gm6822 and Atp5pf and Atp5mf or Nsf and Atp5pf and Atp5mf andand Atp5pb and Atp5me and Gm6822 and Atp5mc3 or Nsf and Atp5mf andand Atp5me and Atp5mc1 and Atp5pb and Gm6822 and Atp5pf or Gm6822 and Nsf andand Atp5pf and Atp5mf and Atp5me and Atp5mc3 and Atp5pb or Gm6822 and Nsf andand Atp5mf and Atp5pf and Atp5me and Atp5mc1 and Atp5pb or Gm6822 and Nsf andand Atp5pb and Atp5pf and Atp5mf and Atp5me and Atp5mc3 or Gm6822 and Nsf andand Atp5mf and Gm10231 and Atp5pb and Atp5pf and Atp5me or Gm6822 and Nsf andand Atp5pf and Atp5mf and Atp5mc3 and Atp5me and Atp5pb or Gm10231 and Nsf and Atp5mf and Atp5pb andand Atp5me and Gm6822 and Atp5pf or Gm6822 and Gm10231 and Nsf andand Atp5pf and Atp5mf and Atp5pb and Atp5me or Gm10231 and Nsf and Atp5pf and Atp5mf andand Atp5me and Atp5pb and Gm6822 or Gm6822 and Nsf andand Atp5mf and Atp5pf and Atp5me and Atp5mc1 and Atp5pb or Gm6822 and Atp5mc3 and Nsf andand Atp5pf and Atp5pb and Atp5mf and Atp5me or Nsf andand Atp5me and Atp5mc1 and Atp5pb and Gm6822 and Atp5mf and Atp5pf or Gm6822 and Nsf andand Atp5pf and Atp5mf and Atp5pb and Atp5me and Atp5mc1 or Gm10231 and Nsf and Atp5pf andand Atp5me and Atp5pb and Gm6822 and Atp5mf or Gm6822 and Nsf andand Atp5pb and Atp5pf and Atp5mf and Atp5me and Atp5mc3 or Gm6822 and Nsf andand Atp5mf and Atp5pf and Atp5me and Atp5mc1 and Atp5pb or Gm6822 and Nsf andand Atp5mc1 and Atp5pb and Atp5mf and Atp5pf and Atp5me or Gm10231 and Nsf and Atp5mf and Atp5pb andand Atp5me and Gm6822 and Atp5pf or Gm6822 and Atp5mc3 and Nsf andand Atp5pb and Atp5pf and Atp5mf and Atp5me or Gm6822 and Nsf andand Atp5pf and Atp5mf and Atp5me and Atp5mc3 and Atp5pb or Atp5mc3 and Nsf and Atp5pb andand Atp5me and Gm6822 and Atp5mf and Atp5pf or Gm6822 and Nsf andand Atp5mc1 and Atp5mf and Atp5pf and Atp5me and Atp5pb or Gm6822 and Nsf and Atp5mc1 and Atp5mf andand Atp5pb and Atp5pf and Atp5me or Gm6822 and Nsf andand Atp5mc1 and Atp5mf and Atp5pb and Atp5pf and Atp5me or Gm6822 and Nsf andand Atp5mf and Gm10231 and Atp5pb and Atp5pf and Atp5me or Gm6822 and Gm10231 and Nsf andand Atp5pf and Atp5mf and Atp5me and Atp5pb or Gm6822 and Nsf andand Atp5mf and Atp5pb and Atp5pf and Atp5mc3 and Atp5me or Gm10231 and Nsf and Atp5mf andand Atp5pb and Atp5pf and Atp5me and Gm6822 or Gm6822 and Nsf andand Atp5mc1 and Atp5pf and Atp5mf and Atp5me and Atp5pb or Gm6822 and Nsf andand Atp5pb and Atp5pf and Atp5mf and Atp5me and Atp5mc1 or Gm6822 and Nsf andand Atp5mc1 and Atp5mf and Atp5pb and Atp5pf and Atp5me or Gm6822 and Nsf andand Atp5pf and Atp5mf and Atp5me and Atp5mc3 and Atp5pb or Nsf andand Atp5pb and Atp5me and Gm6822 and Gm10231 and Atp5mf and Atp5pf or Gm6822 and Nsf andand Atp5pf and Atp5pb and Atp5mf and Atp5me and Atp5mc3 or Gm6822 and Nsf andand Atp5pf and Atp5mf and Gm10231 and Atp5me and Atp5pb or Atp5mc3 and Gm6822 and Nsf and Atp5mf andand Atp5me and Atp5pf and Atp5pb or Gm6822 and Nsf and Atp5mc1 and Atp5mf andand Atp5pf and Atp5me and Atp5pb or Gm6822 and Atp5mc3 and Nsf andand Atp5pf and Atp5mf and Atp5pb and Atp5me or Gm6822 and Atp5mc3 and Nsf andand Atp5mf and Atp5pf and Atp5me and Atp5pb or Nsf and Atp5mf and Atp5pb andand Atp5me and Gm6822 and Atp5mc3 and Atp5pf or Gm10231 and Nsf andand Atp5me and Atp5pb and Gm6822 and Atp5mf and Atp5pf or Gm10231 and Nsf and Atp5pb andand Atp5me and Gm6822 and Atp5mf and Atp5pf or Gm6822 and Nsf and Atp5mc1 and Atp5pb andand Atp5mf and Atp5pf and Atp5me or Gm6822 and Atp5mc3 and Nsf andand Atp5pb and Atp5mf and Atp5pf and Atp5me or Nsf andand Atp5me and Atp5mc3 and Atp5pb and Gm6822 and Atp5mf and Atp5pf or Gm6822 and Atp5mc3 and Nsf andand Atp5mf and Atp5pb and Atp5pf and Atp5me or Gm10231 and Nsf and Atp5pb andand Atp5me and Gm6822 and Atp5mf and Atp5pf or Gm10231 and Nsf andand Atp5pb and Atp5me and Gm6822 and Atp5mf and Atp5pf or Nsf andand Atp5pb and Atp5me and Atp5mc1 and Gm6822 and Atp5mf and Atp5pf or Nsf and Atp5mf andand Atp5me and Atp5pb and Gm6822 and Atp5mc3 and Atp5pf or Gm6822 and Atp5mc3 and Nsf andand Atp5mf and Atp5pf and Atp5me and Atp5pb or Gm6822 and Nsf andand Atp5pf and Atp5mf and Atp5pb and Atp5me and Atp5mc3 or Nsf and Atp5pf andand Atp5me and Atp5pb and Gm6822 and Gm10231 and Atp5mf or Gm6822 and Nsf andand Atp5mf and Atp5mc3 and Atp5pf and Atp5me and Atp5pb or Gm6822 and Nsf and Atp5mc1 and Atp5pf andand Atp5mf and Atp5me and Atp5pb or Gm6822 and Gm10231 and Nsf andand Atp5mf and Atp5pf and Atp5me and Atp5pb or Gm6822 and Nsf andand Gm10231 and Atp5mf and Atp5pf and Atp5me and Atp5pb or Gm6822 and Atp5mc3 and Nsf andand Atp5pf and Atp5mf and Atp5me and Atp5pb or Atp5mc3 and Nsf and Atp5pb and Atp5pf and Atp5me and Gm6822 andand Atp5mf or Nsf andand Atp5pb and Atp5me and Gm6822 and Atp5pf and Atp5mc3 and Atp5mf or Nsf and Atp5mf and Atp5pb andand Atp5me and Atp5mc3 and Gm6822 and Atp5pf or Gm6822 and Nsf andand Atp5mc1 and Atp5pb and Atp5mf and Atp5pf and Atp5me or Gm6822 and Atp5mc3 and Nsf andand Atp5mf and Atp5pb and Atp5pf and Atp5me or Nsf andand Atp5pf and Atp5me and Atp5pb and Gm6822 and Atp5mf and Atp5mc3 or Gm6822 and Nsf and Atp5mc1 and Atp5mf andand Atp5pf and Atp5me and Atp5pb or Gm6822 and Nsf andand Atp5mf and Atp5pb and Atp5pf and Atp5me and Atp5mc3 or Gm6822 and Nsf andand Atp5pb and Atp5mf and Atp5pf and Atp5me and Atp5mc1 or Gm6822 and Gm10231 and Nsf andand Atp5pb and Atp5pf and Atp5mf and Atp5me or Gm6822 and Atp5mc3 and Nsf andand Atp5pf and Atp5mf and Atp5me and Atp5pb or Nsf and Atp5pf and Atp5mf andand Atp5pb and Atp5me and Atp5mc3 and Gm6822 or Gm6822 and Nsf andand Atp5mf and Gm10231 and Atp5pb and Atp5pf and Atp5me or Gm6822 and Gm10231 and Nsf andand Atp5mf and Atp5pb and Atp5pf and Atp5me or Gm6822 and Nsf andand Atp5pf and Atp5mf and Atp5pb and Atp5me and Atp5mc1 or Nsf and Atp5pf andand Atp5pb and Atp5me and Atp5mc1 and Gm6822 and Atp5mf or Nsf and Atp5mf and Atp5pb and Atp5me and Gm6822 andand Atp5pf and Atp5mc3 or Gm6822 and Nsf andand Atp5mf and Atp5pf and Atp5mc3 and Atp5me and Atp5pb or Gm6822 and Nsf andand Atp5pb and Atp5pf and Atp5mf and Atp5mc3 and Atp5me or Gm6822 and Nsf andand Atp5pb and Atp5mf and Atp5pf and Atp5me and Atp5mc1 or Gm6822 and Nsf andand Atp5mf and Gm10231 and Atp5pb and Atp5pf and Atp5me or Nsf andand Atp5me and Atp5mc3 and Atp5pb and Gm6822 and Atp5mf and Atp5pf or Gm6822 and Nsf andand Atp5pb and Atp5mf and Gm10231 and Atp5pf and Atp5me or Nsf and Atp5mf andand Atp5pb and Atp5me and Gm6822 and Atp5mc3 and Atp5pf or Gm10231 and Nsf and Atp5pb andand Atp5pf and Atp5me and Gm6822 and Atp5mf or Gm6822 and Gm10231 and Nsf and Atp5pf and Atp5mf andand Atp5pb and Atp5me or Gm6822 and Nsf andand Atp5mf and Atp5pb and Atp5mc3 and Atp5pf and Atp5me or Gm6822 and Nsf and Atp5mc1 and Atp5pb andand Atp5pf and Atp5mf and Atp5me or Gm6822 and Nsf andand Atp5mf and Atp5pb and Atp5mc3 and Atp5pf and Atp5me or Gm6822 and Nsf andand Atp5pf and Atp5mf and Gm10231 and Atp5pb and Atp5me or Gm6822 and Nsf and Atp5mc1 andand Atp5pf and Atp5mf and Atp5me and Atp5pb or Gm6822 and Nsf andand Atp5mf and Atp5pf and Atp5me and Atp5mc1 and Atp5pb or Gm6822 and Nsf andand Atp5mf and Atp5pf and Atp5mc3 and Atp5me and Atp5pb or Nsf andand Atp5mc1 and Atp5me and Atp5pb and Gm6822 and Atp5mf and Atp5pf or Nsf andand Atp5me and Atp5pb and Gm6822 and Gm10231 and Atp5mf and Atp5pf or Gm6822 and Nsf andand Atp5mc1 and Atp5pf and Atp5mf and Atp5me and Atp5pb or Nsf and Atp5pb andand Atp5me and Atp5mc3 and Gm6822 and Atp5mf and Atp5pf or Gm6822 and Nsf andand Atp5pb and Atp5pf and Atp5mf and Atp5me and Atp5mc3 or Gm6822 and Nsf and Atp5mc1 and Atp5mf andand Atp5pf and Atp5me and Atp5pb or Nsf andand Atp5me and Atp5pb and Gm6822 and Gm10231 and Atp5mf and Atp5pf or Nsf and Atp5pf andand Atp5pb and Atp5me and Gm6822 and Atp5mf and Atp5mc3 or Gm6822 and Nsf andand Atp5pf and Atp5mf and Atp5pb and Atp5mc3 and Atp5me or Gm6822 and Nsf andand Atp5pf and Atp5mf and Atp5me and Atp5mc3 and Atp5pb or Gm6822 and Nsf andand Atp5pb and Gm10231 and Atp5mf and Atp5pf and Atp5me or Gm10231 and Nsf andand Atp5pf and Atp5me and Atp5pb and Gm6822 and Atp5mf or Gm6822 and Nsf andand Atp5pf and Atp5mf and Gm10231 and Atp5pb and Atp5me or Atp5mc3 and Nsf andand Atp5pb and Atp5pf and Atp5me and Gm6822 and Atp5mf or Gm10231 and Nsf and Atp5mf andand Atp5pb and Atp5me and Gm6822 and Atp5pf or Atp5mc3 and Nsf andand Atp5pb and Atp5me and Gm6822 and Atp5mf and Atp5pf or Nsf and Atp5mf and Atp5pb andand Atp5me and Atp5mc1 and Gm6822 and Atp5pf or Gm6822 and Nsf andand Atp5mf and Atp5pb and Atp5pf and Atp5me and Atp5mc1 or Gm6822 and Nsf and Atp5mc1 and Atp5pb and Atp5mf andand Atp5pf and Atp5me or Nsf and Atp5pf and Atp5mf andand Atp5me and Atp5mc3 and Atp5pb and Gm6822 or Gm10231 and Nsf and Atp5mf and Atp5pb andand Atp5me and Gm6822 and Atp5pf or Gm6822 and Nsf and Atp5pb andand Atp5pf and Atp5mf and Atp5mc3 and Atp5me or Nsf andand Atp5me and Atp5pb and Gm6822 and Atp5mc3 and Atp5mf and Atp5pf or Nsf and Atp5pf and Atp5pb andand Atp5me and Atp5mc1 and Gm6822 and Atp5mf or Nsf and Atp5mc1 and Atp5mf and Atp5me and Atp5pb and Gm6822 andand Atp5pf or Gm6822 and Nsf andand Atp5mf and Atp5pb and Atp5pf and Atp5me and Atp5mc1 or Gm6822 and Atp5mc3 and Nsf andand Atp5mf and Atp5pf and Atp5me and Atp5pb or Gm6822 and Nsf andand Atp5mf and Atp5pb and Atp5pf and Atp5mc3 and Atp5me or Gm6822 and Nsf andand Atp5mc1 and Atp5mf and Atp5pb and Atp5pf and Atp5me or Nsf and Atp5mf and Atp5pb andand Atp5me and Atp5mc3 and Gm6822 and Atp5pf or Nsf and Atp5mf and Atp5pb andand Atp5me and Gm6822 and Gm10231 and Atp5pf or Gm10231 and Nsf andand Atp5pb and Atp5me and Gm6822 and Atp5mf and Atp5pf or Gm10231 and Nsf and Atp5mf andand Atp5me and Atp5pb and Gm6822 and Atp5pf or Gm6822 and Nsf andand Atp5mf and Atp5pf and Atp5me and Atp5mc3 and Atp5pb or Gm6822 and Atp5mc3 and Nsf andand Atp5mf and Atp5pf and Atp5me and Atp5pb or Nsf and Atp5mf andand Atp5me and Atp5pb and Gm6822 and Gm10231 and Atp5pf or Atp5mc3 and Nsf and Atp5pb andand Atp5me and Gm6822 and Atp5mf and Atp5pf or Nsf and Atp5pb andand Atp5me and Gm6822 and Atp5mc3 and Atp5mf and Atp5pf or Gm6822 and Nsf andand Atp5mf and Atp5pb and Atp5pf and Atp5me and Atp5mc3 or Gm6822 and Nsf and Atp5mc1 and Atp5mf andand Atp5pb and Atp5pf and Atp5me or Gm10231 and Nsf and Atp5me and Atp5pb and Gm6822 andand Atp5pf and Atp5mf or Nsf and Atp5pb andand Atp5pf and Atp5me and Gm6822 and Gm10231 and Atp5mf or Nsf andand Atp5pb and Atp5me and Gm6822 and Atp5mf and Atp5mc3 and Atp5pf or Gm6822 and Nsf andand Atp5pb and Atp5pf and Atp5mf and Atp5me and Atp5mc3 or Nsf and Atp5mf andand Atp5me and Atp5mc3 and Atp5pb and Gm6822 and Atp5pf or Gm6822 and Nsf and Atp5mc1 and Atp5mf andand Atp5pf and Atp5me and Atp5pb or Gm6822 and Nsf and Atp5mc1 and Atp5mf and Atp5pb andand Atp5pf and Atp5me or Nsf andand Atp5me and Atp5mc1 and Atp5pb and Gm6822 and Atp5mf and Atp5pf or Gm6822 and Nsf andand Atp5mf and Atp5pb and Atp5mc3 and Atp5pf and Atp5me or Atp5mc3 and Nsf andand Atp5pf and Atp5me and Atp5pb and Gm6822 and Atp5mf or Gm6822 and Nsf andand Atp5pb and Atp5mf and Atp5pf and Atp5me and Atp5mc3 or Gm6822 and Nsf andand Atp5mc1 and Atp5mf and Atp5pb and Atp5pf and Atp5me or Nsf andand Atp5me and Atp5pb and Gm6822 and Atp5mf and Atp5mc3 and Atp5pf or Gm6822 and Gm10231 and Nsf andand Atp5mf and Atp5pb and Atp5pf and Atp5me or Gm6822 and Nsf andand Atp5mf and Atp5pf and Atp5mc3 and Atp5me and Atp5pb or Nsf and Atp5mf and Atp5pb andand Atp5me and Atp5mc3 and Gm6822 and Atp5pf or Gm6822 and Atp5mc3 and Nsf andand Atp5pb and Atp5mf and Atp5pf and Atp5me or Nsf and Atp5pb andand Atp5me and Gm6822 and Gm10231 and Atp5mf and Atp5pf or Gm6822 and Nsf andand Gm10231 and Atp5pb and Atp5pf and Atp5mf and Atp5me or Nsf and Atp5mf andand Atp5pf and Atp5me and Atp5pb and Gm6822 and Gm10231 or Nsf and Atp5pf and Atp5mf andand Atp5me and Atp5mc1 and Atp5pb and Gm6822 or Atp5mc3 and Nsf and Atp5pf andand Atp5pb and Atp5me and Gm6822 and Atp5mf or Nsf and Atp5mf andand Atp5pf and Atp5me and Atp5mc1 and Atp5pb and Gm6822 or Gm6822 and Nsf and Atp5pb andand Atp5mf and Atp5pf and Atp5me and Atp5mc1 or Nsf and Atp5mf andand Atp5me and Atp5pb and Gm6822 and Atp5pf and Atp5mc3 or Nsf andand Atp5pb and Atp5me and Gm6822 and Gm10231 and Atp5pf and Atp5mf or Gm6822 and Atp5mc3 and Nsf andand Atp5pb and Atp5pf and Atp5mf and Atp5me or Gm6822 and Nsf andand Atp5mf and Atp5pf and Atp5mc3 and Atp5me and Atp5pb or Gm6822 and Gm10231 and Nsf andand Atp5mf and Atp5pb and Atp5pf and Atp5me or Atp5mc1 and Nsf and Atp5mf andand Atp5me and Atp5pb and Gm6822 and Atp5pf or Gm6822 and Nsf andand Atp5pb and Atp5pf and Atp5mf and Atp5me and Atp5mc1 or Nsf and Atp5pf and Atp5pb andand Atp5me and Gm6822 and Atp5mf and Atp5mc3 or Gm6822 and Atp5mc3 and Nsf andand Atp5pb and Atp5pf and Atp5mf and Atp5me or Nsf and Atp5pf and Atp5mf and Atp5pb andand Atp5me and Gm6822 and Atp5mc3 or Gm6822 and Gm10231 and Nsf andand Atp5pf and Atp5mf and Atp5pb and Atp5me or Gm6822 and Nsf and Atp5mc1 andand Atp5pf and Atp5mf and Atp5me and Atp5pb or Nsf andand Atp5pb and Atp5pf and Atp5me and Atp5mc3 and Gm6822 and Atp5mf or Gm6822 and Nsf andand Gm10231 and Atp5pf and Atp5mf and Atp5me and Atp5pb or Gm6822 and Gm10231 andand Nsf and Atp5pb and Atp5mf and Atp5pf and Atp5me or Gm6822 and Nsf andand Gm10231 and Atp5pf and Atp5mf and Atp5me and Atp5pb or Gm6822 and Atp5mc3 and Nsf andand Atp5mf and Atp5pb and Atp5pf and Atp5me or Gm6822 and Nsf andand Atp5pf and Atp5mf and Atp5pb and Atp5me and Atp5mc1 or Gm6822 and Atp5mc3 and Nsf andand Atp5mf and Atp5pf and Atp5me and Atp5pb or Nsf and Atp5mf and Atp5pb andand Atp5pf and Atp5me and Gm6822 and Gm10231 or Gm6822 and Nsf andand Atp5mc1 and Atp5mf and Atp5pb and Atp5pf and Atp5me or Gm6822 and Gm10231 and Nsf andand Atp5pf and Atp5mf and Atp5pb and Atp5me or Nsf and Atp5pb andand Atp5pf and Atp5me and Atp5mc1 and Gm6822 and Atp5mf or Atp5mc3 and Nsf and Atp5mf and Atp5pb andand Atp5pf and Atp5me and Gm6822 or Gm6822 and Nsf andand Atp5mf and Atp5pf and Atp5me and Atp5mc1 and Atp5pb or Gm6822 and Nsf andand Atp5mf and Atp5pf and Atp5mc3 and Atp5me and Atp5pb or Gm6822 and Nsf andand Atp5mf and Atp5pb and Gm10231 and Atp5pf and Atp5me or Nsf and Atp5mf andand Atp5pb and Atp5me and Atp5mc3 and Gm6822 and Atp5pf or Gm6822 and Nsf andand Atp5pb and Atp5pf and Atp5mf and Atp5me and Atp5mc1 or Gm6822 and Nsf andand Atp5pf and Atp5pb and Atp5mf and Atp5me and Atp5mc1 or Gm6822 and Nsf andand Atp5mf and Atp5pb and Atp5pf and Atp5me and Atp5mc3 or Gm10231 and Nsf andand Atp5me and Atp5pb and Gm6822 and Atp5pf and Atp5mf or Gm6822 and Nsf andand Atp5mc1 and Atp5pb and Atp5mf and Atp5pf and Atp5me or Nsf and Atp5mf and Atp5pb and Atp5me and Gm6822 andand Gm10231 and Atp5pf or Gm6822 and Nsf andand Atp5mc1 and Atp5mf and Atp5pb and Atp5pf and Atp5me or Gm6822 and Nsf andand Atp5pb and Gm10231 and Atp5pf and Atp5mf and Atp5me or Gm10231 and Nsf and Atp5mf andand Atp5pb and Atp5me and Gm6822 and Atp5pf or Nsf and Atp5mf andand Atp5pb and Atp5me and Gm6822 and Atp5pf and Atp5mc3 or Gm10231 and Nsf and Atp5mf andand Atp5me and Atp5pb and Gm6822 and Atp5pf or Gm6822 and Nsf and Atp5mc1 and Atp5mf andand Atp5pb and Atp5pf and Atp5me or Nsf and Atp5mf andand Atp5pf and Atp5me and Atp5pb and Gm6822 and Atp5mc3 or Gm6822 and Nsf and Atp5mc1 and Atp5mf andand Atp5pb and Atp5pf and Atp5me or Gm6822 and Gm10231 and Nsf andand Atp5pb and Atp5mf and Atp5pf and Atp5me or Gm6822 and Nsf andand Atp5mc1 and Atp5mf and Atp5pf and Atp5me and Atp5pb or Gm6822 and Nsf andand Atp5pf and Atp5mf and Atp5pb and Atp5mc3 and Atp5me or Gm6822 and Nsf andand Atp5pf and Atp5mf and Atp5pb and Atp5me and Atp5mc3 or Gm6822 and Gm10231 and Nsf andand Atp5mf and Atp5pb and Atp5pf and Atp5me or Gm6822 and Nsf andand Gm10231 and Atp5pb and Atp5pf and Atp5mf and Atp5me or Gm6822 and Nsf andand Atp5pb and Gm10231 and Atp5pf and Atp5mf and Atp5me or Nsf and Atp5mf and Atp5pb andand Atp5me and Gm6822 and Gm10231 and Atp5pf or Gm6822 and Nsf andand Atp5pb and Atp5pf and Atp5mf and Atp5me and Atp5mc3 or Atp5mc3 and Nsf and Atp5pb andand Atp5me and Gm6822 and Atp5mf and Atp5pf or Gm6822 and Nsf andand Atp5mf and Gm10231 and Atp5pf and Atp5me and Atp5pb or Gm6822 and Nsf and Atp5mc1 and Atp5pf and Atp5mf andand Atp5me and Atp5pb or Atp5mc3 and Nsf and Atp5mf andand Atp5pb and Atp5me and Gm6822 and Atp5pf or Gm6822 and Nsf andand Atp5pf and Atp5mf and Atp5pb and Atp5mc3 and Atp5me or Atp5mc3 and Nsf and Atp5mf andand Atp5me and Atp5pb and Gm6822 and Atp5pf or Gm6822 and Nsf andand Atp5pf and Atp5mf and Atp5mc3 and Atp5me and Atp5pb or Gm10231 and Nsf and Atp5mf and Atp5pb andand Atp5pf and Atp5me and Gm6822 or Gm6822 and Nsf andand Atp5mc1 and Atp5mf and Atp5pb and Atp5pf and Atp5me or Gm6822 and Gm10231 and Nsf andand Atp5pb and Atp5pf and Atp5mf and Atp5me or Nsf and Atp5pb andand Atp5me and Gm6822 and Atp5mc3 and Atp5mf and Atp5pf or Nsf andand Atp5pf and Atp5me and Atp5mc1 and Atp5pb and Gm6822 and Atp5mf or Nsf and Atp5pb andand Atp5pf and Atp5me and Atp5mc1 and Gm6822 and Atp5mf or Gm6822 and Nsf and Atp5mc1 and Atp5mf and Atp5pb andand Atp5pf and Atp5me or Nsf and Atp5pf and Atp5mf and Atp5pb andand Atp5me and Gm6822 and Gm10231 or Gm6822 and Nsf andand Atp5pf and Atp5mf and Atp5me and Atp5mc3 and Atp5pb or Gm10231 and Nsf and Atp5mf andand Atp5pf and Atp5me and Atp5pb and Gm6822 or Gm6822 and Nsf andand Atp5mf and Atp5pb and Atp5pf and Atp5me and Atp5mc1 or Atp5mc3 and Nsf and Atp5pb andand Atp5me and Gm6822 and Atp5mf and Atp5pf or Atp5mc3 and Nsf andand Atp5pb and Atp5pf and Atp5me and Gm6822 and Atp5mf or Nsf and Atp5mf andand Atp5pb and Atp5me and Gm6822 and Gm10231 and Atp5pf or Nsf and Atp5mf andand Atp5pb and Atp5me and Gm6822 and Gm10231 and Atp5pf or Gm6822 and Nsf andand Atp5mc1 and Atp5mf and Atp5pb and Atp5pf and Atp5me or Gm6822 and Nsf andand Atp5mf and Atp5pb and Atp5pf and Atp5me and Atp5mc1 or Gm6822 and Nsf andand Atp5mc1 and Atp5mf and Atp5pb and Atp5pf and Atp5me or Nsf and Atp5mf andand Atp5pb and Atp5pf and Atp5me and Gm6822 and Gm10231 or Gm6822 and Nsf andand Atp5mf and Atp5pf and Atp5me and Atp5mc3 and Atp5pb or Gm6822 and Atp5mc3 and Nsf andand Atp5pf and Atp5mf and Atp5me and Atp5pb or Nsf and Atp5pf and Atp5mf and Atp5pb andand Atp5me and Atp5mc3 and Gm6822 or Nsf and Atp5pb andand Atp5me and Gm6822 and Gm10231 and Atp5mf and Atp5pf or Nsf andand Atp5pb and Atp5me and Atp5mc3 and Gm6822 and Atp5pf and Atp5mf or Gm6822 and Nsf andand Atp5mf and Atp5pb and Atp5pf and Atp5me and Atp5mc1 or Nsf and Atp5mf and Atp5pb andand Atp5pf and Atp5me and Gm6822 and Atp5mc3 or Atp5mc3 and Nsf and Atp5pf andand Atp5me and Atp5pb and Gm6822 and Atp5mf or Gm6822 and Nsf and Atp5mc1 and Atp5pb andand Atp5pf and Atp5mf and Atp5me or Atp5mc3 and Nsf and Atp5pf and Atp5mf and Atp5pb andand Atp5me and Gm6822 or Gm6822 and Nsf and Atp5pb andand Atp5pf and Atp5mc3 and Atp5mf and Atp5me or Gm10231 and Nsf and Atp5pf andand Atp5pb and Atp5me and Gm6822 and Atp5mf or Gm6822 and Nsf andand Atp5pf and Atp5mf and Atp5me and Atp5mc1 and Atp5pb or Gm6822 and Nsf and Atp5mc1 andand Atp5pb and Atp5pf and Atp5mf and Atp5me or Gm6822 and Nsf andand Atp5mf and Atp5pb and Atp5pf and Atp5mc3 and Atp5me or Gm6822 and Nsf andand Atp5mf and Atp5pb and Atp5pf and Atp5me and Atp5mc1 or Gm6822 and Atp5mc3 and Nsf andand Atp5mf and Atp5pb and Atp5pf and Atp5me or Nsf and Atp5pf and Atp5pb andand Atp5me and Atp5mc3 and Gm6822 and Atp5mf or Gm6822 and Nsf andand Atp5mf and Gm10231 and Atp5pf and Atp5me and Atp5pb or Gm6822 and Nsf andand Atp5mf and Atp5pb and Gm10231 and Atp5pf and Atp5me or Atp5mc3 and Nsf andand Atp5pb and Atp5me and Gm6822 and Atp5mf and Atp5pf or Gm6822 and Nsf andand Atp5pf and Gm10231 and Atp5pb and Atp5mf and Atp5me or Gm6822 and Nsf and Atp5pb andand Atp5mf and Atp5pf and Atp5me and Atp5mc1 or Gm6822 and Nsf andand Atp5pf and Atp5mf and Atp5pb and Atp5me and Atp5mc3 or Gm10231 and Nsf andand Atp5pb and Atp5pf and Atp5me and Gm6822 and Atp5mf or Nsf andand Atp5me and Atp5mc1 and Atp5pb and Gm6822 and Atp5mf and Atp5pf or Gm6822 and Nsf andand Atp5pf and Atp5mf and Atp5me and Atp5mc1 and Atp5pb or Gm6822 and Gm10231 and Nsf andand Atp5mf and Atp5pf and Atp5me and Atp5pb or Gm6822 and Nsf andand Atp5mf and Atp5pf and Atp5me and Atp5mc3 and Atp5pb or Nsf and Atp5mf andand Atp5pb and Atp5pf and Atp5me and Atp5mc1 and Gm6822 or Gm10231 and Nsf and Atp5pb andand Atp5me and Gm6822 and Atp5mf and Atp5pf or Gm6822 and Nsf andand Atp5mc1 and Atp5pf and Atp5pb and Atp5mf and Atp5me or Nsf and Atp5mf andand Atp5pb and Atp5me and Atp5mc3 and Gm6822 and Atp5pf or Nsf and Atp5pb andand Atp5pf and Atp5me and Gm6822 and Gm10231 and Atp5mf or Atp5mc3 and Nsf and Atp5mf and Atp5pb andand Atp5me and Gm6822 and Atp5pf or Atp5mc3 and Nsf and Atp5mf andand Atp5me and Atp5pb and Gm6822 and Atp5pf or Nsf andand Atp5pb and Atp5me and Gm6822 and Atp5mf and Atp5mc3 and Atp5pf or Gm6822 and Nsf andand Atp5pb and Atp5mf and Gm10231 and Atp5pf and Atp5me or Gm6822 and Nsf andand Atp5pf and Atp5pb and Atp5mf and Atp5me and Atp5mc1 or Nsf and Atp5pb andand Atp5pf and Atp5me and Gm6822 and Atp5mf and Atp5mc3 or Gm6822 and Nsf andand Atp5mf and Atp5mc3 and Atp5pf and Atp5me and Atp5pb or Gm6822 and Atp5mc3 and Nsf andand Atp5pf and Atp5pb and Atp5mf and Atp5me or Gm6822 and Nsf and Atp5mc1 and Atp5pf and Atp5mf andand Atp5pb and Atp5me or Gm6822 and Nsf andand Atp5mf and Atp5pb and Atp5pf and Atp5me and Atp5mc3 or Atp5mc3 and Nsf and Atp5mf andand Atp5pb and Atp5me and Gm6822 and Atp5pf or Nsf and Atp5pf and Atp5mf and Atp5pb andand Atp5me and Atp5mc1 and Gm6822 or Nsf and Atp5pb andand Atp5me and Gm6822 and Gm10231 and Atp5mf and Atp5pf or Gm6822 and Nsf andand Atp5mc1 and Atp5pb and Atp5pf and Atp5mf and Atp5me or Gm6822 and Nsf andand Atp5mf and Atp5pb and Atp5pf and Atp5mc3 and Atp5me or Gm6822 and Nsf andand Atp5mc1 and Atp5mf and Atp5pf and Atp5me and Atp5pb or Nsf andand Atp5pb and Atp5pf and Atp5me and Gm6822 and Gm10231 and Atp5mf or Nsf and Atp5pb and Atp5me and Atp5mc3 and Gm6822 andand Atp5mf and Atp5pf or Nsf and Atp5mf andand Atp5pb and Atp5me and Atp5mc1 and Gm6822 and Atp5pf or Gm10231 and Nsf and Atp5pf and Atp5mf and Atp5pb andand Atp5me and Gm6822 or Nsf and Atp5mf andand Atp5pb and Atp5me and Atp5mc1 and Gm6822 and Atp5pf or Gm6822 and Nsf andand Atp5pb and Atp5mf and Gm10231 and Atp5pf and Atp5me or Gm6822 and Nsf andand Atp5pb and Atp5mf and Atp5pf and Atp5me and Atp5mc1 or Gm6822 and Nsf andand Atp5pf and Atp5mf and Atp5mc3 and Atp5me and Atp5pb or Gm6822 and Nsf andand Atp5pb and Atp5pf and Atp5mf and Atp5mc3 and Atp5me or Gm6822 and Gm10231 and Nsf andand Atp5pf and Atp5mf and Atp5me and Atp5pb or Gm6822 and Nsf andand Atp5mf and Atp5pf and Atp5me and Atp5mc3 and Atp5pb or Nsf and Atp5mf and Atp5pb andand Atp5pf and Atp5me and Atp5mc1 and Gm6822 or Atp5mc3 and Nsf and Atp5pf andand Atp5pb and Atp5me and Gm6822 and Atp5mf or Gm10231 and Nsf andand Atp5me and Atp5pb and Gm6822 and Atp5mf and Atp5pf or Nsf andand Atp5pb and Atp5me and Gm6822 and Atp5mf and Atp5pf and Atp5mc3 or Gm6822 and Nsf and Atp5mc1 and Atp5mf andand Atp5pb and Atp5pf and Atp5me or Gm10231 and Nsf andand Atp5pb and Atp5me and Gm6822 and Atp5mf and Atp5pf or Gm6822 and Nsf and Atp5pb and Atp5pf andand Atp5mf and Atp5me and Atp5mc1 or Gm6822 and Atp5mc3 and Nsf andand Atp5pb and Atp5mf and Atp5pf and Atp5me or Nsf and Atp5pf and Atp5mf andand Atp5pb and Atp5me and Gm6822 and Gm10231 or Nsf and Atp5pf andand Atp5me and Atp5pb and Gm6822 and Atp5mc3 and Atp5mf or Gm6822 and Nsf andand Atp5mc1 and Atp5pf and Atp5mf and Atp5me and Atp5pb or Nsf and Atp5mf and Atp5pb andand Atp5pf and Atp5me and Atp5mc3 and Gm6822 or Gm6822 and Nsf andand Atp5pb and Atp5mf and Atp5pf and Atp5me and Atp5mc3 or Gm10231 and Nsf andand Atp5pb and Atp5pf and Atp5me and Gm6822 and Atp5mf or Gm6822 and Nsf and Atp5mc1 andand Atp5mf and Atp5pf and Atp5me and Atp5pb or Nsf and Atp5mf andand Atp5me and Atp5pb and Gm6822 and Gm10231 and Atp5pf or Nsf andand Atp5me and Atp5pb and Gm6822 and Atp5mf and Atp5pf and Atp5mc3 or Nsf and Atp5pf and Atp5mf andand Atp5me and Atp5pb and Gm6822 and Atp5mc3 or Gm6822 andand Nsf and Atp5pb and Atp5mf and Atp5pf and Atp5mc1 and Atp5me or Gm6822 and Nsf andand Atp5mf and Atp5pb and Atp5pf and Atp5me and Atp5mc1 or Gm6822 and Nsf and Atp5mc1 and Atp5pb and Atp5mf andand Atp5pf and Atp5me or Gm6822 and Gm10231 and Nsf andand Atp5pb and Atp5pf and Atp5mf and Atp5me or Nsf and Atp5pf andand Atp5me and Atp5mc3 and Atp5pb and Gm6822 and Atp5mf or Nsf andand Atp5pb and Atp5me and Atp5mc1 and Gm6822 and Atp5mf and Atp5pf or Gm10231 and Nsf and Atp5pb andand Atp5me and Gm6822 and Atp5pf and Atp5mf or Nsf and Atp5pf and Atp5mf andand Atp5me and Atp5pb and Gm6822 and Gm10231 or Gm10231 and Nsf andand Atp5pb and Atp5me and Gm6822 and Atp5pf and Atp5mf or Gm6822 and Atp5mc3 and Nsf andand Atp5mf and Atp5pb and Atp5pf and Atp5me or Nsf and Atp5pb andand Atp5pf and Atp5me and Gm6822 and Atp5mc3 and Atp5mf or Gm6822 and Nsf andand Atp5pb and Atp5mf and Atp5pf and Atp5mc3 and Atp5me or Gm6822 and Nsf andand Atp5mf and Atp5pb and Atp5pf and Atp5me and Atp5mc3 or Nsf and Atp5pf and Atp5pb andand Atp5me and Gm6822 and Gm10231 and Atp5mf or Atp5mc3 and Nsf andand Atp5me and Atp5pb and Gm6822 and Atp5mf and Atp5pf or Gm6822 and Nsf andand Atp5mc1 and Atp5pb and Atp5mf and Atp5pf and Atp5me or Nsf